Chloroalkane and chloroalkene degradation in an organism or community that the file does not name
Subsystem of Model Exported from COBRA Toolbox (LucianaMartins26/DielModels), a genome-scale metabolic model of an organism or community that the file does not name. It holds 5 reactions and 18 genes.
The model file names no subsystems; reactions are grouped by the subsystem or pathway that their identifiers have in BiGG, VMH, KEGG or MetaCyc, so a group may be only a fragment of its pathway.

1. trans-3-Chloro-2-propene-1-ol:NAD+ oxidoreductase
   NAD+ + trans_3_Chloro_2_propene_1_ol ⇌ NADH + H+ + trans_3_Chloroallyl aldehyde  (cytosol)
   Genes: (102599478 and 102585018) or (102583926 and 102584141 and 102589498 and 102581826 and 102583366 and 102577476 and 102583816 and 102591308)

2. rxn03552
   H2O + trans_3_Chloroallyl aldehyde ⇌ 2 H+ + trans_3_Chloroacrylic acid  (cytosol)
   Genes: 102591315 and 102591095 and 102587253 and 102601322 and 102588058 and 102597448 and 102594797 and 102596127

3. cis-3-Chloro-2-propene-1-ol:NAD+ oxidoreductase
   NAD+ + cis_3_Chloro_2_propene_1_ol ⇌ NADH + H+ + cis_3_Chloroallyl aldehyde  (cytosol)
   Genes: (102599478 and 102585018) or (102583926 and 102584141 and 102589498 and 102581826 and 102583366 and 102577476 and 102583816 and 102591308)

4. rxn06890
   H2O + cis_3_Chloroallyl aldehyde ⇌ 2 H+ + cis_3_Chloroacrylic acid  (cytosol)
   Genes: 102591315 and 102591095 and 102587253 and 102601322 and 102588058 and 102597448 and 102594797 and 102596127

5. Chloroacetaldehyde:NAD+ oxidoreductase
   H2O + NAD+ + Chloroacetaldehyde → NADH + H+ + Chloroacetic acid  (cytosol)
   Genes: 102591315 and 102591095 and 102587253 and 102601322 and 102588058 and 102597448 and 102594797 and 102596127

Genes: 102599478, 102585018, 102583926, 102584141, 102589498, 102581826, 102583366, 102577476, 102583816, 102591308, 102591315, 102591095, 102587253, 102601322, 102588058, 102597448, 102594797, 102596127